Nitrogen metabolism in Marinomonas mediterranea MMB-1
Subsystem of KBase model GCF_000192865.1, a genome-scale metabolic model of Marinomonas mediterranea MMB-1. It holds 5 reactions and 6 genes.
The model file names no subsystems; reactions are grouped by the subsystem or pathway that their identifiers have in BiGG, VMH, KEGG or MetaCyc, so a group may be only a fragment of its pathway.

1. ammonium-hydroxide:NADP+ oxidoreductase, EC 1.6.6.-, 1.7.1.15, 1.7.1.4
   3 NADH + 5 H+ + Nitrite → 2 H2O + 3 NAD + NH3  (cytosol)
   Genes: MARME_RS19410 and MARME_RS19400 and MARME_RS19395 and MARME_RS19390

2. carbonate hydro-lyase (carbon-dioxide-forming), EC 4.2.1.1
   H+ + H2CO3 ⇌ H2O + CO2  (cytosol)
   Genes: MARME_RS12530

3. nitric oxide, NAD(P)H2:oxygen oxidoreductase, EC 1.14.12.17
   NADH + 2 O2 + 2 NO ⇌ NAD + H+ + 2 Nitrate  (cytosol)
   Genes: MARME_RS00365

4. nitric oxide, NADPH2:oxygen oxidoreductase, EC 1.14.12.17
   NADPH + 2 O2 + 2 NO ⇌ NADP + H+ + 2 Nitrate  (cytosol)
   Genes: MARME_RS00365

5. Nitrite reductase (NAD(P)H), EC 1.7.1.4
   3 NADPH + 5 H+ + Nitrite → 2 H2O + 3 NADP + NH3  (cytosol)
   Genes: (MARME_RS19395 and MARME_RS19390) or MARME_RS19400